AGORA2 Staphylococcus epidermidis NIHLM037: Lysine metabolism
Organism: Staphylococcus epidermidis NIHLM037
12 reactions and 17 genes.

- N2-Acetyl-L-aminoadipyl-delta-phosphate + NADPH -> N2-Acetyl-L-aminoadipate semialdehyde + NADP+ + phosphate in the cytosol. Lysine biosynthesis AAA pathway 2/AcetylCoA to Lysine, encoded by WP_002491002.1 or HMPREF9984_RS07040.
- H2O + Lysopine + NADP+ <-> H+ + L-lysine + NADPH + Pyruvate in the cytosol. N2-(D-1-carboxylethyl)-L-lysine:NADP+ oxidoreductase (L-lysine-forming), encoded by proC [WP_001831307.1] or HMPREF9984_RS06535.
- H+ + L-lysine -> 1,5-Diaminopentane + CO2 in the cytosol. lysine decarboxylase (EC 4.1.1.18), encoded by HMPREF9984_RS00600.
- L-Aspartate 4-semialdehyde + Pyruvate <-> 4-hydroxy-tetrahydrodipicolinate + H2O + H+ in the cytosol. 4-hydroxy-tetrahydrodipicolinate synthase, encoded by 979210.3.916.peg.
- 4-hydroxy-tetrahydrodipicolinate + H+ + NADH <-> H2O + NAD+ + 2,3,4,5-Tetrahydrodipicolinate in the cytosol. 4-hydroxy-tetrahydrodipicolinate reductase, encoded by 979210.3.917.peg.
- L-glutamate + H2O + H+ + 2,3,4,5-Tetrahydrodipicolinate -> LL-2,6-Diaminoheptanedioate + 2-Oxoglutarate in the cytosol. L,L-diaminopimelate aminotransferase (irreversible), encoded by 979210.3.918.peg.
- LL-2,6-Diaminoheptanedioate <-> meso-2,6-Diaminoheptanedioate in the cytosol. diaminopimelate epimerase (EC 5.1.1.7), encoded by HMPREF9984_RS07015.
- meso-2,6-Diaminoheptanedioate + H+ -> CO2 + L-lysine in the cytosol. diaminopimelate decarboxylase (EC 4.1.1.20), encoded by 979210.3.1182_21.peg or 979210.3.1504_22.peg or 979210.3.386_21.peg.
- 2-Oxoglutarate + N6-Acetyl-LL-2,6-diaminoheptanedioate <-> N Acetyl L 2 amino 6 oxopimelate + L-glutamate in the cytosol. Acetyl-L,L-diaminopimelate aminotransferase (EC 2.6.1.-), encoded by 979210.3.2009.peg or 979210.3.919.peg.
- D-lysine <-> 2,5-Diaminohexanoate in the cytosol. D-2,6-Diaminohexanoic acid 5,6-aminomutase, encoded by WP_002490301.1.
- H2O + N6-Acetyl-LL-2,6-diaminoheptanedioate -> LL-2,6-Diaminoheptanedioate + Acetate in the cytosol. N-acetyl-L,L-diaminopimelate deacetylase irreversible, encoded by 979210.3.920_18.peg.
- 2-Oxocarboxylate + D-lysine <-> 6-amino-2-oxohexanoic acid + D-Amino acid + H+ in the cytosol. D-Lysine:2-oxocarboxylate aminotransferase, encoded by WP_002491777.1.